Nicotinate and nicotinamide metabolism in Dinoroseobacter shibae DFL 12 = DSM 16493
Subsystem of KBase model GCF_000018145.1, a genome-scale metabolic model of Dinoroseobacter shibae DFL 12 = DSM 16493. It holds 14 reactions and 10 genes.
The model file names no subsystems; reactions are grouped by the subsystem or pathway that their identifiers have in BiGG, VMH, KEGG or MetaCyc, so a group may be only a fragment of its pathway.

1. Nicotinamide ribonucleotide phosphohydrolase (rxn01670_c0), EC 3.1.3.5
   H2O + Nicotinamide ribonucleotide → Phosphate + N-Ribosylnicotinamide  (cytosol)
   Genes: DSHI_RS21330 and DSHI_RS04345
   KEGG R02323

2. N-Ribosylnicotinamide:orthophosphate ribosyltransferase (rxn01646_c0), EC 2.4.2.1
   Phosphate + N-Ribosylnicotinamide ⇌ H+ + Nicotinamide + Ribose 1-phosphate  (cytosol)
   Genes: DSHI_RS14505
   KEGG R02294

3. Nicotinamide amidohydrolase (rxn00938_c0), EC 3.5.1.19, 3.5.1.4
   H2O + Nicotinamide → NH3 + Niacin  (cytosol)
   Genes: DSHI_RS16965
   KEGG R01268

4. Nicotinate D-ribonucleoside:orthophosphate ribosyltransferase (rxn01647_c0), EC 2.4.2.1
   Phosphate + Nicotinate D-ribonucleoside ⇌ H+ + Niacin + Ribose 1-phosphate  (cytosol)
   Genes: DSHI_RS14505
   KEGG R02295

5. Nicotinate D-ribonucleotide:diphosphate phosphoribosyltransferase (rxn01265_c0), EC 2.4.2.11
   PPi + Nicotinate ribonucleotide ⇌ PRPP + Niacin  (cytosol)
   Genes: DSHI_RS16955
   KEGG R01724

6. Nicotinate-nucleotide:pyrophosphate phosphoribosyltransferase (carboxylating) (rxn02402_c0), EC 2.4.2.19
   H+ + PRPP + Quinolinate → CO2 + PPi + Nicotinate ribonucleotide  (cytosol)
   KEGG R03348

7. Nicotinate D-ribonucleotide phosphohydrolase (rxn02400_c0), EC 3.1.3.5
   H2O + Nicotinate ribonucleotide → Phosphate + Nicotinate D-ribonucleoside  (cytosol)
   Genes: DSHI_RS21330 and DSHI_RS04345
   KEGG R03346

8. ATP:nicotinamide-nucleotide adenylyltransferase (rxn02155_c0), EC 2.7.7.1, 2.7.7.18
   ATP + Nicotinate ribonucleotide ⇌ PPi + Deamido-NAD  (cytosol)
   Genes: DSHI_RS11200
   KEGG R03005

9. Deamido-NAD+:L-glutamine amido-ligase (AMP-forming) (rxn00190_c0), EC 6.3.5.1
   H2O + ATP + L-Glutamine + Deamido-NAD → NAD + PPi + AMP + L-Glutamate + 2 H+  (cytosol)
   Genes: DSHI_RS03055
   KEGG R00257

10. deamido-NAD+:ammonia ligase (AMP-forming) (rxn00138_c0), EC 6.3.1.5, 6.3.5.1
   ATP + NH3 + Deamido-NAD → NAD + PPi + AMP + 2 H+  (cytosol)
   Genes: DSHI_RS03055
   KEGG R00189

11. NADPH:NAD+ oxidoreductase (B-specific) (rxn00083_c0), EC 1.6.1.1, 1.6.1.2, 1.6.1.3
   NAD + NADPH ⇌ NADH + NADP  (cytosol)
   Genes: DSHI_RS06290 or DSHI_RS06295
   KEGG R00112

12. ATP:NAD+ 2'-phosphotransferase (rxn00077_c0), EC 2.7.1.23
   ATP + NAD ⇌ NADP + ADP + H+  (cytosol)
   Genes: DSHI_RS04210
   KEGG R00104

13. L-aspartate:NAD+ oxidoreductase (deaminating) (rxn05119_c0), EC 1.4.1.21
   NAD + L-Aspartate → NADH + 2 H+ + Iminoaspartate  (cytosol)
   KEGG R07410

14. glycerone phosphate:iminosuccinate alkyltransferase (cyclizing) (rxn02988_c0), EC 2.5.1.72
   Glycerone-phosphate + Iminoaspartate → 2 H2O + Phosphate + Quinolinate  (cytosol)
   KEGG R04292

Genes: DSHI_RS21330, DSHI_RS04345, DSHI_RS03055, DSHI_RS16965, DSHI_RS11200, DSHI_RS14505, DSHI_RS06290, DSHI_RS06295, DSHI_RS16955, DSHI_RS04210